AGORA 1.03 Paraprevotella clara YIT 11840: genome-scale metabolic model of Paraprevotella clara YIT 11840
AGORA reconstructs the metabolism of human gut microbes semi-automatically (Magnusdottir et al. 2017, PMID 27893703).

The model has 1116 reactions, 1012 metabolites and 701 genes. Metabolites by compartment: cytosol 912, extracellular space 100.

Subsystems (reactions, genes):
- Exchange/demand reaction: 108, 97
- Fatty acid synthesis: 105, 11
- Transport, extracellular: 99, 35
- Glycerophospholipid metabolism: 93, 13
- Nucleotide interconversion: 68, 38
- Cell wall biosynthesis: 38, 17
- Lipopolysaccharide biosynthesis: 30, 11
- Folate metabolism: 29, 23
- Glycolysis/gluconeogenesis: 27, 28
- Valine, leucine, and isoleucine metabolism: 24, 16
- Pyrimidine synthesis: 24, 19
- Arginine and proline metabolism: 20, 19
- NAD metabolism: 20, 17
- Pentose phosphate pathway: 20, 17
- Methionine and cysteine metabolism: 18, 15
- Peptide metabolism: 18, 4
- Ubiquinone and other terpenoid-quinone biosynthesis: 18, 10
- Biotin metabolism: 16, 10
- Starch and sucrose metabolism: 15, 23
- Vitamin B2 metabolism: 15, 14
- Terpenoid backbone biosynthesis: 15, 14
- Vitamin B12 metabolism: 14, 12
- Pentose and glucuronate interconversions: 13, 18
- Citric acid cycle: 13, 15
- Purine synthesis: 12, 11
- Glycine, serine, alanine, and threonine metabolism: 12, 13
- Histidine metabolism: 12, 11
- Pyrimidine catabolism: 12, 11
- Fructose and mannose metabolism: 12, 14
- CoA synthesis: 11, 10
- Pyruvate metabolism: 11, 12
- Phenylalanine metabolism: 11, 14
- Vitamin B6 metabolism: 10, 9
- Propanoate metabolism: 10, 12
- Purine catabolism: 9, 9
- Alanine and aspartate metabolism: 9, 13
- Tryptophan metabolism: 9, 8
- Reactions with no subsystem: 9, 29
- Aminosugar metabolism: 8, 11
- Urea cycle: 8, 7
- Thiamine metabolism: 8, 8
- Lysine metabolism: 7, 5
- Galactose metabolism: 7, 25
- Glutamate metabolism: 7, 12
- Plant polysaccharide degradation: 6, 18
- Tyrosine metabolism: 5, 4
- Nucleotide salvage pathway: 4, 3
- Cholesterol metabolism: 4, 4
- Bile acid metabolism: 4, 1
- Fatty acid oxidation: 3, 3
- Inositol phosphate metabolism: 3, 1
- Ascorbate and aldarate metabolism: 2, 5
- Aminobenzoate degradation: 2, 3
- beta-Alanine metabolism: 2, 2
- Nucleotide sugar metabolism: 2, 5
- Glyoxylate and dicarboxylate metabolism: 2, 4
- Miscellaneous: 2, 0
- Squalene and cholesterol synthesis: 2, 3
- Sulfur metabolism: 2, 3
- ROS detoxification: 2, 3
- Methane metabolism: 1, 1
- Phosphonate and phosphinate metabolism: 1, 1
- Glutathione metabolism: 1, 4
- Benzoate degradation: 1, 1
- tRNA Charging: 1, 1
- Tetrahydrobiopterin metabolism: 1, 1
- O-Glycan degradation: 1, 5
- Nitrogen metabolism: 1, 1
- Unassigned: 1, 3
- Aminophosphonate metabolism: 1, 1
- Oxidative phosphorylation: 1, 0
- Others: 1, 1
- Vitamin A metabolism: 1, 1
- Carbon fixation in photosynthetic organisms: 1, 1
- Bile acid synthesis: 1, 1

Biomass reaction biomass332: 0.0030965 10-Formyltetrahydrofolate + 0.0030965 2-Demethylmenaquinone 8 + 0.0030965 5-Methyltetrahydrofolate + 0.0030965 acyl carrier protein + 0.025011 Peptidoglycan polymer (n subunits) + 0.0030965 Adenosylcobalamin + 0.42793 L-alanine + 0.0030965 S-Adenosyl-L-methionine + 0.2467 L-argininium(1+) + 0.20083 L-asparagine + 0.20083 L-aspartate(1-) + 40.1102 ATP + 0.0030965 calcium(2+) + 0.0030965 Chloride + 0.010648 cardiolipin (tetraoctadecanoyl, n-C18:0) + 0.010648 cardiolipin (14-methyl-hexadecanoyl, anteiso-C17) + 0.010648 cardiolipin (15-methyl-hexadecanoyl, iso-C17) + 0.0030965 Coenzyme A + 0.0030965 Co2+ + 0.025011 core oligosaccharide lipid A + 0.084104 CTP + 0.0030965 Cu2+ + 0.076146 L-cysteine + 0.016578 dATP + 0.015464 dCTP + 0.015464 dGTP + DNA replication + 0.016578 dTTP + 0.0030965 Flavin adenine dinucleotide oxidized + 0.0030965 Fe2+ + 0.0030965 Fe3+ + 0.21909 L-glutamine + 0.21909 L-glutamate(1-) + 0.50987 Glycine + 0.0030965 Reduced glutathione + 0.13541 GTP + 35.5403 Water + 0.079264 L-histidine + 0.2418 L-isoleucine + 0.0030965 potassium + 0.37539 L-leucine + 0.28544 L-lysinium(1+) + 0.1278 L-methionine + 0.0030965 magnesium + 0.0030965 Mn2+ + 0.0030965 Menaquinone 8 + 0.0030965 Nicotinamide adenine dinucleotide + 0.0030965 Nicotinamide adenine dinucleotide phosphate + 0.010648 phosphatidylethanolamine (dioctadecanoyl, n-C18:0) + 0.010648 Phosphatidylethanolamine (14-methyl-hexadecanoyl, anteiso-C17) + 0.010648 Phosphatidylethanolamine (15-methyl-hexadecanoyl, iso-C17) + 0.010648 Phosphatidylglycerol (dioctadecanoyl, n-C18:0) + 0.010648 Phosphatidylglycerol (14-methyl-hexadecanoyl, anteiso-C17) + 0.010648 Phosphatidylglycerol (15-methyl-hexadecanoyl, iso-C17) + 0.15452 L-phenylalanine + 0.0030965 Protoheme + 0.18435 L-proline + Protein biosynthesis + 0.0030965 Putrescine + 0.0030965 Pyridoxal 5-phosphate + 0.0030965 Ubiquinone-8 + 0.0030965 Riboflavin + RNA transcription + 0.17946 L-serine + 0.0030965 Siroheme + 0.0030965 sulfate + 0.0030965 Spermidine + 0.0030965 5,6,7,8-Tetrahydrofolate + 0.0030965 Thiamine diphosphate + 0.21107 L-threonine + 0.047202 L-tryptophan + 0.12068 L-tyrosine + 0.025011 Undecaprenyl diphosphate + 0.090832 UTP + 0.35223 L-valine + 0.0030965 Zinc => 0.025011 Peptidoglycan polymer (n-1 subunits) + 40 ADP + 0.0030965 apoprotein + Produced biomass + 0.0030965 Cobinamide + 0.0030965 5,6-Dimethylbenzimidazole + 40 proton + 39.9969 hydrogenphosphate + 0.4846 Diphosphate